# Biosynthesis of various siderophores - Stutzerimonas stutzeri A1501
KEGG pathway psa00975
Organism: Stutzerimonas stutzeri A1501 (Prokaryotes > Bacteria > other Gammaproteobacteria > Stutzerimonas)
Projected from a reference pathway through KEGG orthologs, so not all of it need apply to this organism.
Class: Metabolism > Biosynthesis of other secondary metabolites

Deferoxamine biosynthesis, lysine => deferoxamine E/B (module M01053, complete in this genome)
(1) L-Lysine => Cadaverine. L-Lysine <=> Cadaverine + CO2 (R00462, EC 4.1.1.18). Catalysed by lysine decarboxylase: PST_3698.
(2) Cadaverine => N-Hydroxycadaverine. Cadaverine + FADH2 + Oxygen <=> N-Hydroxycadaverine + FAD + H2O (R13598, EC 1.14.13.-). Catalysed by putrescine/cadaverine/1,3-diaminopropane N-hydroxylase: PST_3699.
(3) N-Hydroxycadaverine => N1-Hydroxy-N1-succinylcadaverine. N-Hydroxycadaverine + Succinyl-CoA <=> N1-Hydroxy-N1-succinylcadaverine + CoA (R13599, EC 2.3.1.-). Catalysed by hydroxycadaverine acyltransferase: PST_3701.
(4) N1-Hydroxy-N1-succinylcadaverine => Desferrioxamine G1. 3 N1-Hydroxy-N1-succinylcadaverine + ATP <=> Desferrioxamine G1 + Diphosphate + AMP + H2O (R13601, EC 6.3.2.-). Catalysed by desferrioxamine E synthetase: PST_3702.
(5) Desferrioxamine G1 => Desferrioxamine E. Desferrioxamine G1 + ATP <=> Desferrioxamine E + Diphosphate + AMP (R13602, EC 2.3.1.-). Catalysed by desferrioxamine E synthetase: PST_3702.
(6) From the product of step 2: N-Hydroxycadaverine => N-Hydroxy-N-acetylcadaverine. N-Hydroxycadaverine + Acetyl-CoA <=> N-Hydroxy-N-acetylcadaverine + CoA (R13600). Catalysed by hydroxycadaverine acyltransferase: PST_3701.
(7) N-Hydroxy-N-acetylcadaverine + N1-Hydroxy-N1-succinylcadaverine => Deferoxamine. Reaction R13603. No gene is listed for this step.

Further reactions
- Links L-Aspartate 4-semialdehyde and L-2,4-Diaminobutanoate. L-Glutamate + L-Aspartate 4-semialdehyde <=> 2-Oxoglutarate + L-2,4-Diaminobutanoate (R06977, EC 2.6.1.76). Catalysed by diaminobutyrate-2-oxoglutarate transaminase: ectB (PST_0180).
- Links L-2,4-Diaminobutanoate and 1,3-Diaminopropane. L-2,4-Diaminobutanoate <=> 1,3-Diaminopropane + CO2 (R07650, EC 4.1.1.86). Catalysed by L-2,4-diaminobutyrate decarboxylase: PST_3698.

Modules complete in this genome
- Deferoxamine biosynthesis, lysine => deferoxamine E/B (M01053)
